One subsystem of bin1_SPAdes_re-assembly_contigs.fa_assembly.RAST.mdl (vicru93/Community-scale-metabolic-modelling-in-AD), a genome-scale metabolic model of an organism or community that the file does not name: 9 reactions and 4 genes.
The model file names no subsystems; reactions are grouped by the subsystem or pathway that their identifiers have in BiGG, VMH, KEGG or MetaCyc, so a group may be only a fragment of its pathway.

- L-2-Amino-6-oxopimelate -> H2O + H+ + tetrahydrodipicolinate in the cytosol. rxn03012 (EC 3.5.99.-), no gene assigned. Rhea 24798, 24800; KEGG R04336; MetaNetX MNXR139271, MNXR108820.
- H2O + Acetyl-CoA + tetrahydrodipicolinate -> CoA + L-2-Acetamido-6-oxopimelate in the cytosol. Acetyl-CoA:L-2,3,4,5-tetrahydrodipicolinate N2-acetyltransferase (EC 2.3.1.89), no gene assigned. Rhea 13088, 13086; KEGG R04364; MetaNetX MNXR95864, MNXR138054.
- L-2-Acetamido-6-oxopimelate + L-Glutamate -> N-acetyl-LL-2,6-diaminopimelate + 2-Oxoglutarate in the cytosol. Acetyl-L,L-diaminopimelate aminotransferase (EC 2.6.1.-), no gene assigned. Rhea 25317, 25318; KEGG R04467; MetaNetX MNXR95434.
- H2O + N-acetyl-LL-2,6-diaminopimelate -> Acetate + LL-2,6-Diaminopimelate in the cytosol. N6-Acetyl-LL-2,6-diaminoheptanedioate amidohydrolase (EC 3.5.1.47), no gene assigned. Rhea 20408, 20406; KEGG R02733; MetaNetX MNXR97140.
- LL-2,6-Diaminopimelate <-> meso-2,6-Diaminopimelate in the cytosol. LL-2,6-Diaminoheptanedioate 2-epimerase (EC 5.1.1.7), encoded by bin1_SPAdes_re-assembly_contigs.fa_assembly.RAST.CDS.2086 and bin1_SPAdes_re-assembly_contigs.fa_assembly.RAST.CDS.2086_mRNA. Rhea 15396; KEGG R02735; MetaNetX MNXR97143.
- H+ + meso-2,6-Diaminopimelate -> CO2 + L-Lysine in the cytosol. meso-2,6-diaminoheptanedioate carboxy-lyase (L-lysine-forming) (EC 4.1.1.20), encoded by bin1_SPAdes_re-assembly_contigs.fa_assembly.RAST.CDS.64 and bin1_SPAdes_re-assembly_contigs.fa_assembly.RAST.CDS.64_mRNA. Rhea 15102, 15104; KEGG R00451; MetaNetX MNXR97141.
- UDP-N-acetylmuramoyl-L-alanyl-D-glutamate + ATP + meso-2,6-Diaminopimelate -> UDP-N-acetylmuramoyl-L-alanyl-D-gamma-glutamyl-meso-2-6-diaminopimelate + ADP + Phosphate + H+ in the cytosol. UDP-N-acetylmuramoyl-L-alanyl-D-glutamate:(L)-meso-2,6-diaminoheptanedioate gamma-ligase (ADP-forming) (EC 6.3.2.13), no gene assigned. Rhea 23677, 23679; KEGG R02788; MetaNetX MNXR138890, MNXR107722.
- ATP + Ala-Ala + UDP-N-acetylmuramoyl-L-alanyl-D-gamma-glutamyl-meso-2-6-diaminopimelate -> ADP + Phosphate + H+ + UDP-N-acetylmuramoyl-L-alanyl-D-glutamyl-6-carboxy-L-lysyl-D-alanyl- D-alanine in the cytosol. UDP-N-acetylmuramoyl-L-alanyl-D-glutamyl-meso-2,6-diaminoheptanedioate:D-alanyl-D-alanine ligase(ADP-forming) (EC 6.3.2.10, 6.3.2.15), no gene assigned. Rhea 28375, 28377; KEGG R04617; MetaNetX MNXR139294.
- NADPH + H+ + Dihydrodipicolinate -> NADP + tetrahydrodipicolinate in the cytosol. 2,3,4,5-Tetrahydrodipicolinate:NADP+ oxidoreductase (EC 1.3.1.26), no gene assigned. Rhea 35334; KEGG R04199; MetaNetX MNXR142020, MNXR139260.

Subsystem: Lysine biosynthesis